Cysteine and methionine metabolism in Limosilactobacillus reuteri
Subsystem of Lactobacillus reuteri strain TMW1.656 (Tjmoutinho/Lactobacillus), a genome-scale metabolic model of Limosilactobacillus reuteri. It holds 10 reactions and 12 genes.
The model file names no subsystems; reactions are grouped by the subsystem or pathway that their identifiers have in BiGG, VMH, KEGG or MetaCyc, so a group may be only a fragment of its pathway.

1. Methylthioadenosine methylthioribohydrolase, EC 3.2.2.16, 3.2.2.9
   H2O + 5-Methylthioadenosine ⇌ Adenine + 5-Methylthio-D-ribose  (cytosol)
   Genes: 1598__SBML_DOT[SBML_DOT__peg_._508 and 1598__SBML_DOT[SBML_DOT__peg_._508

2. S-Adenosyl-L-homocysteine homocysteinylribohydrolase, EC 3.2.2.9
   H2O + S-Adenosyl-homocysteine ⇌ Adenine + S-Ribosylhomocysteine  (cytosol)
   Genes: 1598__SBML_DOT[SBML_DOT__peg_._508 and 1598__SBML_DOT[SBML_DOT__peg_._508

3. 3-Mercaptolactate:NAD+ oxidoreductase, EC 1.1.1.27
   NAD + 3-Mercaptolactate ⇌ NADH + H+ + Mercaptopyruvate  (cytosol)
   Genes: 1598__SBML_DOT[SBML_DOT__peg_._1102 or 1598__SBML_DOT[SBML_DOT__peg_._1236 or 1598__SBML_DOT[SBML_DOT__peg_._1966 or 1598__SBML_DOT[SBML_DOT__peg_._37 or 1598__SBML_DOT[SBML_DOT__peg_._625

4. 2-keto-4-methylthiobutyrate transamination, EC 2.6.1.5, 2.6.1.57
   L-Glutamate + 4-methylthio 2-oxobutyrate ⇌ 2-Oxoglutarate + L-Methionine  (cytosol)
   Genes: 1598__SBML_DOT[SBML_DOT__peg_._167

5. ATP:L-methionine S-adenosyltransferase, EC 2.5.1.6
   H2O + ATP + L-Methionine → Phosphate + PPi + S-Adenosyl-L-methionine + H+  (cytosol)
   Genes: 1598__SBML_DOT[SBML_DOT__peg_._1130 or 1598__SBML_DOT[SBML_DOT__peg_._1131

6. 5-Methyltetrahydrofolate:L-homocysteine S-methyltransferase, EC 2.1.1.13
   L-Methionine + Tetrahydrofolate → Homocysteine + 5-Methyltetrahydrofolate  (cytosol)

7. Succinyl-CoA:L-homoserine O-succinyltransferase, EC 2.3.1.46
   Succinyl-CoA + L-Homoserine → CoA + O-Succinyl-L-homoserine  (cytosol)
   Genes: 1598__SBML_DOT[SBML_DOT__peg_._1610

8. S-Adenosyl-L-homocysteine hydrolase, EC 3.3.1.1
   H2O + S-Adenosyl-homocysteine → Homocysteine + Adenosine  (cytosol)

9. O3-acetyl-L-serine:hydrogen-sulfide 2-amino-2-carboxyethyltransferase, EC 2.5.1.47, 2.5.1.65
   H2S + O-Acetyl-L-serine → Acetate + L-Cysteine  (cytosol)
   Genes: 1598__SBML_DOT[SBML_DOT__peg_._1611

10. L-Cysteine hydrogen-sulfide-lyase (deaminating; pyruvate-forming), EC 4.1.99.1, 4.4.1.1, 4.4.1.28
   H2O + L-Cysteine → NH3 + Pyruvate + H+ + H2S  (cytosol)
   Genes: 1598__SBML_DOT[SBML_DOT__peg_._105

Genes: 1598__SBML_DOT[SBML_DOT__peg_._508, 1598__SBML_DOT[SBML_DOT__peg_._1611, 1598__SBML_DOT[SBML_DOT__peg_._105, 1598__SBML_DOT[SBML_DOT__peg_._1130, 1598__SBML_DOT[SBML_DOT__peg_._1131, 1598__SBML_DOT[SBML_DOT__peg_._1102, 1598__SBML_DOT[SBML_DOT__peg_._1236, 1598__SBML_DOT[SBML_DOT__peg_._1966, 1598__SBML_DOT[SBML_DOT__peg_._37, 1598__SBML_DOT[SBML_DOT__peg_._625, 1598__SBML_DOT[SBML_DOT__peg_._167, 1598__SBML_DOT[SBML_DOT__peg_._1610